Cardiolipin Biosynthesis CL(22:5(4Z,7Z,10Z,13Z,16Z)/18:1(9Z)/18:4(6Z,9Z,12Z,15Z)/16:0) (SMP0321931)

Organism: Mus musculus
Category: Metabolite Pathway / Metabolic

Description
Cardiolipin (CL) is an important component of the inner mitochondrial membrane where it constitutes about 20% of the total lipid composition. It is essential for the optimal function of numerous enzymes that are involved in mitochondrial energy metabolism (Wikipedia). Cardiolipin biosynthesis occurs mainly in the mitochondria, but there also exists an alternative synthesis route for CDP-diacylglycerol that takes place in the endoplasmic reticulum. This second route may supplement this pathway. All membrane-localized enzymes are coloured dark green in the image. First, dihydroxyacetone phosphate (or glycerone phosphate) from glycolysis is used by the cytosolic enzyme glycerol-3-phosphate dehydrogenase [NAD(+)] to synthesize sn-glycerol 3-phosphate. Second, the mitochondrial outer membrane enzyme glycerol-3-phosphate acyltransferase esterifies an acyl-group to the sn-1 position of sn-glycerol 3-phosphate to form 1-acyl-sn-glycerol 3-phosphate (lysophosphatidic acid or LPA). Third, the enzyme 1-acyl-sn-glycerol-3-phosphate acyltransferase converts LPA into phosphatidic acid (PA or 1,2-diacyl-sn-glycerol 3-phosphate) by esterifying an acyl-group to the sn-2 position of the glycerol backbone. PA is then transferred to the inner mitochondrial membrane to continue cardiolipin synthesis. Fourth, magnesium-dependent phosphatidate cytidylyltransferase catalyzes the conversion of PA into CDP-diacylglycerol. Fifth, CDP-diacylglycerol--glycerol-3-phosphate 3-phosphatidyltransferase synthesizes phosphatidylglycerophosphate (PGP). Sixth, phosphatidylglycerophosphatase and protein-tyrosine phosphatase dephosphorylates PGP to form phosphatidylglycerol (PG). Last, cardiolipin synthase catalyzes the synthesis of cardiolipin by transferring a phosphatidyl group from a second CDP-diacylglycerol to PG. It requires a divalent metal cation cofactor.

Proteins
Glycerol-3-phosphate dehydrogenase [NAD(+)], cytoplasmic (Gpd1, P13707); Glycerol-3-phosphate dehydrogenase [NAD(+)], cytoplasmic (Gpd1, Q5DTS5); 1-Acyl-sn-glycerol-3-phosphate acyltransferase epsilon (Agpat5, Q9D1E8); 1-acyl-sn-glycerol-3-phosphate acyltransferase epsilon (Agpat5, Q8CGN6); Phosphatidate cytidylyltransferase 2 (Cds2, Q99L43); Phosphatidate cytidylyltransferase 2 (Cds2, Q6NSU1); CDP-diacylglycerol--glycerol-3-phosphate 3-phosphatidyltransferase, mitochondrial (Pgs1, Q8BHF7); CDP-diacylglycerol--glycerol-3-phosphate 3-phosphatidyltransferase, mitochondrial (Pgs1, Q8R4R7); Phosphatidylglycerophosphatase and protein-tyrosine phosphatase 1 (Ptpmt1, Q66GT5); Phosphatidylglycerophosphatase and protein-tyrosine phosphatase 1 (Ptpmt1, Q9D622); Glycerol-3-phosphate acyltransferase; Cardiolipin synthase

Genes in the diagram
Gpam, Crls1

Metabolites
CDP-DG(22:5(4Z,7Z,10Z,13Z,16Z)/18:1(9Z)); Coenzyme A; Cytidine monophosphate; Cytidine triphosphate; Dihydroxyacetone phosphate; Glycerol 3-phosphate; Hydrogen Ion; LysoPA(22:5(4Z,7Z,10Z,13Z,16Z)/0:0); NAD; NADH; Oleoyl-CoA; Osbondoyl-CoA; PA(22:5(4Z,7Z,10Z,13Z,16Z)/18:1(9Z)); PG(16:0/16:0); PGP(22:5(4Z,7Z,10Z,13Z,16Z)/18:1(9Z)); Phosphate; Pyrophosphate; Water

Reactions among these elements
1. Dihydroxyacetone phosphate + NADH => Glycerol 3-phosphate + NAD; catalyst: Glycerol-3-phosphate dehydrogenase [NAD(+)], cytoplasmic (Gpd1)
2. Osbondoyl-CoA + Glycerol 3-phosphate => Coenzyme A + LysoPA(22:5(4Z,7Z,10Z,13Z,16Z)/0:0); catalyst: Glycerol-3-phosphate acyltransferase (Gpam)
3. LysoPA(22:5(4Z,7Z,10Z,13Z,16Z)/0:0) + Oleoyl-CoA => PA(22:5(4Z,7Z,10Z,13Z,16Z)/18:1(9Z)) + Coenzyme A; catalyst: 1-Acyl-sn-glycerol-3-phosphate acyltransferase epsilon (Agpat5)
4. Cytidine triphosphate + PA(22:5(4Z,7Z,10Z,13Z,16Z)/18:1(9Z)) => Pyrophosphate + CDP-DG(22:5(4Z,7Z,10Z,13Z,16Z)/18:1(9Z)); catalyst: Phosphatidate cytidylyltransferase 2 (Cds2)
5. CDP-DG(22:5(4Z,7Z,10Z,13Z,16Z)/18:1(9Z)) + Glycerol 3-phosphate => PGP(22:5(4Z,7Z,10Z,13Z,16Z)/18:1(9Z)) + Cytidine monophosphate; catalyst: CDP-diacylglycerol--glycerol-3-phosphate 3-phosphatidyltransferase, mitochondrial (Pgs1)

References
PMID 3027100, PMID 3755721, PMID 3015943, PMID 1721057, PMID 16682971, PMID 16141072